Inorganic Ion Transport and Metabolism in Nitrosospira briensis C-128
Subsystem of KBase model GCF_000619905.2, a genome-scale metabolic model of Nitrosospira briensis C-128. It holds 7 reactions and 17 genes.
The model file names no subsystems; reactions are grouped by the subsystem or pathway that their identifiers have in BiGG, VMH, KEGG or MetaCyc, so a group may be only a fragment of its pathway.

reaction | equation | compartment | EC | gene rule | PMID
rxn05516_c0: Cadmium-translocating P-type ATPase | H2O [cytosol] + ATP [cytosol] + Cd2+ [cytosol] → ADP [cytosol] + Phosphate [cytosol] + H+ [cytosol] + Cd2+ [extracellular space] | several | 3.6.3.3, 3.6.3.46, 3.A.3.-.- | F822_RS10900 and F822_RS01730 | -
rxn05145_c0: phosphate-transporting ATPase | H2O [cytosol] + ATP [cytosol] + Phosphate [extracellular space] ⇌ ADP [cytosol] + 2 Phosphate [cytosol] + H+ [cytosol] | several | 3.6.3.27, 3.A.1.7.-, 7.3.2.1 | F822_RS03025 and F822_RS08560 and F822_RS03030 and F822_RS08575 and F822_RS05795 and F822_RS03035 and F822_RS01735 and F822_RS08565 and F822_RS08570 | -
rxn05150_c0: zinc transport via ABC system | H2O [cytosol] + ATP [cytosol] + Zn2+ [extracellular space] → ADP [cytosol] + Phosphate [cytosol] + Zn2+ [cytosol] + H+ [cytosol] | several | 3.A.1.15.-, 7.2.2.s | F822_RS02045 | -
rxn05153_c0: sulfate-transporting ATPase | H2O [cytosol] + ATP [cytosol] + Sulfate [extracellular space] → ADP [cytosol] + Phosphate [cytosol] + Sulfate [cytosol] + H+ [cytosol] | several | 3.6.3.25 | F822_RS02460 and F822_RS05675 and F822_RS05670 and F822_RS05655 and F822_RS05680 | -
rxn05195_c0: ATP phosphohydrolase (ferric-ion-transporting) | H2O [cytosol] + ATP [cytosol] + fe3 [extracellular space] → ADP [cytosol] + Phosphate [cytosol] + H+ [cytosol] + fe3 [cytosol] | several | 3.6.3.30, 7.2.2.e | - | -
rxn10343_c0: Mercury (Hg+2) ABC transporter | H2O [cytosol] + ATP [cytosol] + Hg2+ [cytosol] → ADP [cytosol] + Phosphate [cytosol] + H+ [cytosol] + Hg2+ [extracellular space] | several | - | F822_RS10900 and F822_RS01730 | -
rxn05176_c0: thiosulfate transport via ABC system | H2O [cytosol] + ATP [cytosol] + H2S2O3 [extracellular space] → ADP [cytosol] + Phosphate [cytosol] + H+ [cytosol] + H2S2O3 [cytosol] | several | 3.6.3.25, 7.3.2.d | (F822_RS02460 and F822_RS05655) or F822_RS05680 | -